One subsystem of KBase model GCF_000021925.1, a genome-scale metabolic model of Desulfitobacterium hafniense DCB-2: 5 reactions and 12 genes.
The model file names no subsystems; reactions are grouped by the subsystem or pathway that their identifiers have in BiGG, VMH, KEGG or MetaCyc, so a group may be only a fragment of its pathway.

reaction | equation | compartment | EC | gene rule | PMID
2-phenylacetamide amidohydrolase | H2O + H+ + 2-Phenylacetamide <-> NH3 + PACT | cytosol | 3.5.1.4 | DHAF_RS08970 and DHAF_RS01410 | -
acetaldehyde:NAD+ oxidoreductase (CoA-acetylating) | NAD + CoA + Acetaldehyde <-> NADH + Acetyl-CoA + H+ | cytosol | 1.2.1.10 | DHAF_RS01855 and DHAF_RS24440 | -
(S)-3-hydroxyacyl-CoA:NAD+ oxidoreductase | NAD + 4 H+ + (3S)-3-Hydroxyadipyl-CoA <-> NADH + 3-Oxoadipyl-CoA | cytosol | 1.1.1.157, 1.1.1.35 | DHAF_RS22630 and DHAF_RS19965 and DHAF_RS18220 and DHAF_RS04625 | -
4-hydroxy-2-oxopentanoate pyruvate-lyase (acetaldehyde-forming) | Pyruvate + Acetaldehyde <-> 4-Hydroxy-2-oxovalerate | cytosol | 4.1.3.39 | DHAF_RS06240 | -
L-Phenylalanine:2-oxoglutarate aminotransferase | 2-Oxoglutarate + L-Phenylalanine <-> L-Glutamate + Phenylpyruvate | cytosol | 2.6.1.1, 2.6.1.5, 2.6.1.57 | (DHAF_RS15445 and DHAF_RS11470) or DHAF_RS07450 | -

Subsystem: Phenylalanine metabolism